# Teichoic acid biosynthesis - Bacillus velezensis JS25R
KEGG pathway bmp00552
Organism: Bacillus velezensis JS25R (Prokaryotes > Bacteria > Bacilli > Bacillus)
Derived from the reference map by orthology, which does not show that the pathway is active here.
Class: Metabolism > Glycan biosynthesis and metabolism

Teichoic acids (TAs) are a class of cell surface glycopolymers found in the cell wall of Gram-positive bacteria. They are anionic polymers consisting of glycerol phosphate (GroP) or ribitol phosphate (RboP) repeat units linked by phosphodiester bonds. There are two types of teichoic acids: wall teichoic acid (WTA), which is attached to peptidoglycan by a disaccharide linkage unit, and lipoteichoic acid (LTA), which is attached to the plasma membrane by the Glc-DAG anchor. The repat units of both WTA and LTA may further be modified by glycosyl residues and/or D-alanine esters, generating structural variations.

Reactions
* di-trans,poly-cis-Undecaprenyl diphosphate => di-trans,poly-cis-Undecaprenyl phosphate. di-trans,poly-cis-Undecaprenyl diphosphate + H2O <=> di-trans,poly-cis-Undecaprenyl phosphate + Orthophosphate (R05627, EC 3.6.1.27). Catalysed by undecaprenyl-diphosphatase: uppP (NG74_02970); undecaprenyl-diphosphatase: bcrC_1 (NG74_00816), bcrC_2 (NG74_03546).
* UDP-N-acetyl-D-glucosamine + di-trans,poly-cis-Undecaprenyl phosphate => beta-GlcNAc-P-undecaprenol. UDP-N-acetyl-D-glucosamine + di-trans,poly-cis-Undecaprenyl phosphate <=> UDP + beta-GlcNAc-P-undecaprenol (R12808). Catalysed by lipoteichoic acid polyisoprenyl-phosphate beta-N-acetylglucosaminyltransferase: csbB (NG74_00864).
* beta-GlcNAc-P-undecaprenol + Polyglycerolphosphate lipoteichoic acid => (DAG)1 (Glc)2 (GlcNAc)1 (Gro)2 (*)1 (P)2. n beta-GlcNAc-P-undecaprenol + Polyglycerolphosphate lipoteichoic acid <=> n di-trans,poly-cis-Undecaprenyl phosphate + G13185 (R12811). Catalysed by lipoteichoic acid glycosylation protein: NG74_00865.
* D-Alanine + (DAG)1 (Glc)2 (GlcNAc)1 (Gro)2 (*)1 (P)2 => (Ala)1 (DAG)1 (Glc)2 (GlcNAc)1 (Gro)2 (*)1 (P)2. ATP + D-Alanine + G13185 <=> AMP + Diphosphate + G13186 (R12812, EC 6.1.1.13). Catalysed by D-alanine--poly(phosphoribitol) ligase subunit 1: dltA (NG74_03745); membrane protein involved in D-alanine export: patA_3 (NG74_03746); D-alanine transfer protein: NG74_03748; D-alanine--poly(phosphoribitol) ligase subunit 2: dltC (NG74_03747).
* D-Alanine + (DAG)1 (Gal)2 (Glc)1 (Gro)2 (*)1 (P)2 => (Ala)1 (DAG)1 (Gal)2 (Glc)1 (Gro)2 (*)1 (P)2. ATP + D-Alanine + G13192 <=> AMP + Diphosphate + G13193 (R12904, EC 6.1.1.13). Catalysed by D-alanine--poly(phosphoribitol) ligase subunit 1: dltA; membrane protein involved in D-alanine export: patA_3; D-alanine transfer protein: NG74_03748; D-alanine--poly(phosphoribitol) ligase subunit 2: dltC.
* UDP-N-acetyl-D-glucosamine + di-trans,poly-cis-Undecaprenyl phosphate => N-Acetyl-alpha-D-glucosaminyl-diphospho-ditrans,octacis-undecaprenol. UDP-N-acetyl-D-glucosamine + di-trans,poly-cis-Undecaprenyl phosphate <=> N-Acetyl-alpha-D-glucosaminyl-diphospho-ditrans,octacis-undecaprenol + UMP (R12859, EC 2.7.8.33). Catalysed by UDP-GlcNAc:undecaprenyl-phosphate/decaprenyl-phosphate GlcNAc-1-phosphate transferase: tagO (NG74_03444).
* N-Acetyl-alpha-D-glucosaminyl-diphospho-ditrans,octacis-undecaprenol + UDP-N-acetyl-D-mannosamine => N-Acetyl-beta-D-mannosaminyl-(1->4)-N-acetyl-alpha-D-glucosaminyl-diphospho-ditrans,octacis-undecaprenol. UDP-N-acetyl-D-mannosamine + N-Acetyl-alpha-D-glucosaminyl-diphospho-ditrans,octacis-undecaprenol <=> N-Acetyl-beta-D-mannosaminyl-(1->4)-N-acetyl-alpha-D-glucosaminyl-diphospho-ditrans,octacis-undecaprenol + UDP (R06129, EC 2.4.1.187). Catalysed by N-acetylglucosaminyldiphosphoundecaprenol N-acetyl-beta-D-mannosaminyltransferase: tagA (NG74_03464).
* N-Acetyl-beta-D-mannosaminyl-(1->4)-N-acetyl-alpha-D-glucosaminyl-diphospho-ditrans,octacis-undecaprenol + CDP-glycerol => 4-O-[(2R)-1-Glycerophospho]-N-acetyl-beta-D-mannosaminyl-(1->4)-N-acetyl-alpha-D-glucosaminyl-diphospho-ditrans,octacis-undecaprenol. CDP-glycerol + N-Acetyl-beta-D-mannosaminyl-(1->4)-N-acetyl-alpha-D-glucosaminyl-diphospho-ditrans,octacis-undecaprenol <=> CMP + 4-O-[(2R)-1-Glycerophospho]-N-acetyl-beta-D-mannosaminyl-(1->4)-N-acetyl-alpha-D-glucosaminyl-diphospho-ditrans,octacis-undecaprenol (R12860, EC 2.7.8.44). Catalysed by teichoic acid glycerol-phosphate primase: tagB (NG74_03465).
* CDP-glycerol + 4-O-[(2R)-1-Glycerophospho]-N-acetyl-beta-D-mannosaminyl-(1->4)-N-acetyl-alpha-D-glucosaminyl-diphospho-ditrans,octacis-undecaprenol => PolyGroP-WTA. n CDP-glycerol + 4-O-[(2R)-1-Glycerophospho]-N-acetyl-beta-D-mannosaminyl-(1->4)-N-acetyl-alpha-D-glucosaminyl-diphospho-ditrans,octacis-undecaprenol <=> n CMP + PolyGroP-WTA (R12861, EC 2.7.8.12). Catalysed by CDP-glycerol glycerophosphotransferase: tagF (NG74_03461).
* D-Alanine + alpha-Glycosylated WTA => (Ala)1 (Glc)1 (GlcNAc)1 (Gro)2 (ManNAc)1 (*)1 (P)2 (PP-Und)1. ATP + D-Alanine + alpha-Glycosylated WTA <=> AMP + Diphosphate + G13180 (R12863, EC 6.1.1.13). Catalysed by D-alanine--poly(phosphoribitol) ligase subunit 1: dltA; membrane protein involved in D-alanine export: patA_3; D-alanine transfer protein: NG74_03748; D-alanine--poly(phosphoribitol) ligase subunit 2: dltC.
* D-Alanine + beta-Glycosylated WTA => (Ala)1 (Glc)1 (GlcNAc)1 (Gro)1 (ManNAc)1 (Rib-ol)2 (*)1 (P)3 (PP-Und)1. ATP + D-Alanine + beta-Glycosylated WTA <=> AMP + Diphosphate + G13171 (R12867, EC 6.1.1.13). Catalysed by D-alanine--poly(phosphoribitol) ligase subunit 1: dltA; membrane protein involved in D-alanine export: patA_3; D-alanine transfer protein: NG74_03748; D-alanine--poly(phosphoribitol) ligase subunit 2: dltC.
* D-Alanine + alpha-O-GlcNAcylated WTA => (Ala)1 (GlcNAc)2 (Gro)2 (ManNAc)1 (Rib-ol)1 (*)1 (P)3 (PP-Und)1. ATP + D-Alanine + alpha-O-GlcNAcylated WTA <=> AMP + Diphosphate + G13175 (R12871, EC 6.1.1.13). Catalysed by D-alanine--poly(phosphoribitol) ligase subunit 1: dltA; membrane protein involved in D-alanine export: patA_3; D-alanine transfer protein: NG74_03748; D-alanine--poly(phosphoribitol) ligase subunit 2: dltC.
* D-Alanine + beta-O-GlcNAcylated WTA => (Ala)1 (GlcNAc)2 (Gro)2 (ManNAc)1 (Rib-ol)1 (*)1 (P)3 (PP-Und)1. ATP + D-Alanine + beta-O-GlcNAcylated WTA <=> AMP + Diphosphate + G13177 (R12873, EC 6.1.1.13). Catalysed by D-alanine--poly(phosphoribitol) ligase subunit 1: dltA; membrane protein involved in D-alanine export: patA_3; D-alanine transfer protein: NG74_03748; D-alanine--poly(phosphoribitol) ligase subunit 2: dltC.
* D-Alanine + (GlcNAc)2 (Gro)2 (ManNAc)1 (Rib-ol)1 (*)1 (P)3 (PP-Und)1 => (Ala)1 (GlcNAc)2 (Gro)2 (ManNAc)1 (Rib-ol)1 (*)1 (P)3 (PP-Und)1. ATP + D-Alanine + G13178 <=> AMP + Diphosphate + G13179 (R12875, EC 6.1.1.13). Catalysed by D-alanine--poly(phosphoribitol) ligase subunit 1: dltA; membrane protein involved in D-alanine export: patA_3; D-alanine transfer protein: NG74_03748; D-alanine--poly(phosphoribitol) ligase subunit 2: dltC.
* UDP-D-glucose + 1,2-Diacyl-sn-glycerol => beta-Glc-DAG. UDP-D-glucose + 1,2-Diacyl-sn-glycerol <=> UDP + beta-Glc-DAG (R12898, EC 2.4.1.315). Catalysed by processive 1,2-diacylglycerol beta-glucosyltransferase: ugtP (NG74_02099).
* UDP-D-glucose + beta-Glc-DAG => Glc2-DAG. UDP-D-glucose + beta-Glc-DAG <=> UDP + Glc2-DAG (R12899, EC 2.4.1.315). Catalysed by processive 1,2-diacylglycerol beta-glucosyltransferase: ugtP.
* Phosphatidylglycerol + Glc2-DAG => GroP-Glc2DAG. Phosphatidylglycerol + Glc2-DAG <=> 1,2-Diacyl-sn-glycerol + GroP-Glc2DAG (R12900, EC 2.7.8.20). Catalysed by lipoteichoic acid synthase: ltaS1 (NG74_00740), ltaS2_1 (NG74_00785), ltaS2_2 (NG74_03217).
* Phosphatidylglycerol + GroP-Glc2DAG => Polyglycerolphosphate lipoteichoic acid. n Phosphatidylglycerol + GroP-Glc2DAG <=> n 1,2-Diacyl-sn-glycerol + Polyglycerolphosphate lipoteichoic acid (R12901). Catalysed by lipoteichoic acid synthase: ltaS1, ltaS2_1, ltaS2_2.
* Phosphatidylglycerol + GroP-Gal-Glc-DAG => Polyglycerolphosphate lipoteichoic acid. n Phosphatidylglycerol + GroP-Gal-Glc-DAG <=> n 1,2-Diacyl-sn-glycerol + Polyglycerolphosphate lipoteichoic acid (R12813). Catalysed by lipoteichoic acid synthase: ltaS1, ltaS2_1, ltaS2_2.

Other genes on the map
* yvhJ (NG74_03443): Putative transcriptional regulator YvhJ [K01005; EC 2.7.8.-]
* lytR_3 (NG74_03456): Transcriptional regulator LytR [K01005; EC 2.7.8.-]
* ywtF (NG74_03473): Putative transcriptional regulator YwtF [K01005; EC 2.7.8.-]

Compounds on the reference map, across all species
UDP-N-acetyl-alpha-D-glucosamine; Choline; D-Alanine; CDP-choline; Phosphatidylglycerol; CDP-glycerol; Choline phosphate; 1,2-Diacyl-sn-glycerol; CDP-ribitol; di-trans,poly-cis-Undecaprenyl diphosphate; UDP-2-acetamido-4-dehydro-2,6-dideoxyglucose; di-trans,poly-cis-Undecaprenyl phosphate; N-Acetyl-beta-D-mannosaminyl-(1->4)-N-acetyl-alpha-D-glucosaminyl-diphospho-ditrans,octacis-undecaprenol; UDP-D-glucose; UDP-D-galactose; UDP-N-acetyl-D-glucosamine; UDP-N-acetyl-D-galactosamine; UDP-N-acetyl-D-mannosamine; beta-GlcNAc-P-undecaprenol; N-Acetyl-alpha-D-glucosaminyl-diphospho-ditrans,octacis-undecaprenol; 4-O-[(2R)-1-Glycerophospho]-N-acetyl-beta-D-mannosaminyl-(1->4)-N-acetyl-alpha-D-glucosaminyl-diphospho-ditrans,octacis-undecaprenol; PolyGroP-WTA; alpha-Glycosylated WTA; Und-PP-GlcNAc-ManNAc-GroP-RboP; PolyRboP-WTA; beta-Glycosylated WTA; (Ala)1 (Glc)1 (GlcNAc)1 (Gro)1 (ManNAc)1 (Rib-ol)2 (*)1 (P)3 (PP-Und)1; (GlcNAc)1 (Gro)2 (ManNAc)1 (P)2 (PP-Und)1; (GlcNAc)1 (Gro)2 (ManNAc)1 (Rib-ol)1 (*)1 (P)3 (PP-Und)1; alpha-O-GlcNAcylated WTA; (Ala)1 (GlcNAc)2 (Gro)2 (ManNAc)1 (Rib-ol)1 (*)1 (P)3 (PP-Und)1; beta-O-GlcNAcylated WTA; (Ala)1 (GlcNAc)2 (Gro)2 (ManNAc)1 (Rib-ol)1 (*)1 (P)3 (PP-Und)1; (GlcNAc)2 (Gro)2 (ManNAc)1 (Rib-ol)1 (*)1 (P)3 (PP-Und)1; (Ala)1 (GlcNAc)2 (Gro)2 (ManNAc)1 (Rib-ol)1 (*)1 (P)3 (PP-Und)1; (Ala)1 (Glc)1 (GlcNAc)1 (Gro)2 (ManNAc)1 (*)1 (P)2 (PP-Und)1; beta-Glc-DAG; Glc2-DAG; GroP-Glc2DAG; Polyglycerolphosphate lipoteichoic acid; (DAG)1 (Glc)2 (GlcNAc)1 (Gro)2 (*)1 (P)2; (Ala)1 (DAG)1 (Glc)2 (GlcNAc)1 (Gro)2 (*)1 (P)2; alpha-Glc-DAG; GalGlc-DAG; GroP-Gal-Glc-DAG; Polyglycerolphosphate lipoteichoic acid; Und-P-Gal; (DAG)1 (Gal)2 (Glc)1 (Gro)2 (*)1 (P)2; (Ala)1 (DAG)1 (Gal)2 (Glc)1 (Gro)2 (*)1 (P)2; UDP-AATGal; (FucNAc4N)1 (PP-Und)1; (FucNAc4N)1 (Glc)1 (PP-Und)1; (FucNAc4N)1 (Glc)1 (Rib-ol)1 (P)1 (PP-Und)1; (FucNAc4N)1 (GalNAc)1 (Glc)1 (Rib-ol)1 (P)1 (PP-Und)1; (FucNAc4N)1 (GalNAc)2 (Glc)1 (Rib-ol)1 (P)1 (PP-Und)1; (Cho)1 (FucNAc4N)1 (GalNAc)2 (Glc)1 (Rib-ol)1 (P)2 (PP-Und)1; (Cho)2 (FucNAc4N)1 (GalNAc)2 (Glc)1 (Rib-ol)1 (P)3 (PP-Und)1; (Cho)4 (FucNAc4N)2 (GalNAc)4 (Glc)2 (Rib-ol)2 (*)1 (P)6 (PP-Und)1; (Cho)4 (DAG)1 (FucNAc4N)2 (GalNAc)4 (Glc)3 (Rib-ol)2 (*)1 (P)6

Related pathways
* Glycerolipid metabolism; Terpenoid backbone biosynthesis
